# Viral life cycle - HIV-1 - Salmonella enterica subsp. enterica serovar Enteritidis EC20090332
KEGG pathway senv03250
Organism: Salmonella enterica subsp. enterica serovar Enteritidis EC20090332 (Prokaryotes > Bacteria > Enterobacteria > Salmonella)
Projected from a reference pathway through KEGG orthologs, so not all of it need apply to this organism.
Class: Genetic Information Processing > Information processing in viruses

## Genes
- AU39_17030: peptidylprolyl isomerase [K03767; EC 5.2.1.8]
